A KEGG organism pathway
Organism: Geobacillus sp. 12AMOR1 (Prokaryotes > Bacteria > Bacilli > Geobacillus)
Derived from the reference map by orthology, which does not show that the pathway is active here.

Reaction sequence 1
(1) Acetyl-CoA <=> Acetyl phosphate. Acetyl-CoA + Orthophosphate <=> CoA + Acetyl phosphate (R00230, EC 2.3.1.8). Catalysed by phosphate acetyltransferase: pta_2 (GARCT_03399); putative phosphotransacetylase: pduL (GARCT_00971).
(2) Acetyl phosphate <=> Acetate. ATP + Acetate <=> ADP + Acetyl phosphate (R00315, EC 2.7.2.1). Catalysed by acetate kinase: ackA (GARCT_02817).

Reaction sequence 2 (genes listed for only part of it)
(1) Acetyl-CoA => Pyruvate. 2 Reduced ferredoxin + Acetyl-CoA + CO2 + 2 H+ <=> 2 Oxidized ferredoxin + Pyruvate + CoA (R01196, EC 1.2.7.11). Catalysed by 2-oxoglutarate/2-oxoacid ferredoxin oxidoreductase subunit alpha: korA (GARCT_01309); 2-oxoglutarate/2-oxoacid ferredoxin oxidoreductase subunit beta: korB (GARCT_01310).
(2) Pyruvate => Phosphoenolpyruvate. Reaction R00199 or R00206. No gene is listed for this step.
(3) Phosphoenolpyruvate => Oxaloacetate. Reaction R00345. No gene is listed for this step.
* Alternative to steps 2-3: Pyruvate => Oxaloacetate. ATP + Pyruvate + HCO3- <=> ADP + Orthophosphate + Oxaloacetate (R00344, EC 6.4.1.1). Catalysed by pyruvate carboxylase: cfiB_1 (GARCT_01099).
(4) Oxaloacetate => (S)-Malate. (S)-Malate + NAD+ <=> Oxaloacetate + NADH + H+ (R00342, EC 1.1.1.37). Catalysed by malate dehydrogenase: mdh (GARCT_02789).
(5) (S)-Malate <=> Fumarate. (S)-Malate <=> Fumarate + H2O (R01082, EC 4.2.1.2). Catalysed by fumarate hydratase, class I: ttdB (GARCT_00465); fumarate hydratase, class II: fumC (GARCT_00305).
(6) Fumarate <=> Succinate. Quinone + Succinate <=> Hydroquinone + Fumarate (R02164, EC 1.3.5.1). Catalysed by succinate dehydrogenase flavoprotein subunit: frdA (GARCT_02714); succinate dehydrogenase iron-sulfur subunit: frdB (GARCT_02713); succinate dehydrogenase cytochrome b subunit: sdhC (GARCT_02715).
(7) Succinate => Succinyl-CoA. ATP + Succinate + CoA <=> ADP + Orthophosphate + Succinyl-CoA (R00405, EC 6.2.1.5). Catalysed by succinyl-CoA synthetase alpha subunit: sucD (GARCT_01217); succinyl-CoA synthetase beta subunit: sucC (GARCT_01216).
(8) Succinyl-CoA => 2-Oxoglutarate. 2 Reduced ferredoxin + Succinyl-CoA + CO2 + 2 H+ <=> 2 Oxidized ferredoxin + 2-Oxoglutarate + CoA (R01197, EC 1.2.7.11, 1.2.7.3). Catalysed by 2-oxoglutarate/2-oxoacid ferredoxin oxidoreductase subunit alpha: korA; 2-oxoglutarate/2-oxoacid ferredoxin oxidoreductase subunit beta: korB.
(9) 2-Oxoglutarate => Isocitrate. Isocitrate + NADP+ <=> 2-Oxoglutarate + CO2 + NADPH + H+ (R00267, EC 1.1.1.42). Catalysed by isocitrate dehydrogenase: icd (GARCT_02790).
(10) Isocitrate => cis-Aconitate. Isocitrate <=> cis-Aconitate + H2O (R01900, EC 4.2.1.3). Catalysed by aconitate hydratase: citB (GARCT_01355).
(11) cis-Aconitate => Citrate. Citrate <=> cis-Aconitate + H2O (R01325, EC 4.2.1.3). Catalysed by aconitate hydratase: citB.
(12) Citrate => (3S)-Citryl-CoA. Reaction R01322. No gene is listed for this step.
(13) (3S)-Citryl-CoA => Oxaloacetate + Acetyl-CoA. Reaction R00354. No gene is listed for this step.

Further reactions
* Acetyl-CoA => Malonyl-CoA. ATP + Acetyl-CoA + HCO3- <=> ADP + Orthophosphate + Malonyl-CoA (R00742, EC 6.4.1.2). Catalysed by acetyl-CoA carboxylase, biotin carboxylase subunit: cfiB_2 (GARCT_01606), cfiB_3 (GARCT_02378); acetyl-CoA carboxylase carboxyl transferase subunit alpha: accA (GARCT_02796); acetyl-CoA carboxylase carboxyl transferase subunit beta: accD (GARCT_02797); acetyl-CoA carboxylase biotin carboxyl carrier protein: yngHB (GARCT_01607), accB (GARCT_02379).
* (S)-Methylmalonyl-CoA => (R)-Methylmalonyl-CoA. (R)-Methylmalonyl-CoA <=> (S)-Methylmalonyl-CoA (R02765, EC 5.1.99.1). Catalysed by methylmalonyl-CoA/ethylmalonyl-CoA epimerase: GARCT_02339.
* (R)-Methylmalonyl-CoA <=> Succinyl-CoA (R00833, EC 5.4.99.2). Catalysed by methylmalonyl-CoA mutase: mutB (GARCT_02349), scpA_2 (GARCT_02350).
* Acetoacetyl-CoA => Acetyl-CoA. 2 Acetyl-CoA <=> CoA + Acetoacetyl-CoA (R00238, EC 2.3.1.9). Catalysed by acetyl-CoA C-acetyltransferase: thlA (GARCT_01662), mmgA (GARCT_03380).
* 10-Formyltetrahydrofolate => 5,10-Methenyltetrahydrofolate. 5,10-Methenyltetrahydrofolate + H2O <=> 10-Formyltetrahydrofolate + H+ (R01655, EC 3.5.4.9). Catalysed by methylenetetrahydrofolate dehydrogenase (NADP+) / methenyltetrahydrofolate cyclohydrolase: folD (GARCT_02375).
* 5,10-Methenyltetrahydrofolate => 5,10-Methylenetetrahydrofolate. 5,10-Methylenetetrahydrofolate + NADP+ <=> 5,10-Methenyltetrahydrofolate + NADPH (R01220, EC 1.5.1.5). Catalysed by methylenetetrahydrofolate dehydrogenase (NADP+) / methenyltetrahydrofolate cyclohydrolase: folD.
* Acetate => Acetyl-CoA. ATP + Acetate + CoA <=> AMP + Diphosphate + Acetyl-CoA (R00235, EC 6.2.1.1). Catalysed by acetyl-CoA synthetase: acsA_3 (GARCT_02836).

Name of this pathway: Carbon fixation pathways in prokaryotes - Geobacillus sp. 12AMOR1
KEGG pathway gea00720
Class: Metabolism > Energy metabolism

Modules complete in this genome
* Phosphate acetyltransferase-acetate kinase pathway, acetyl-CoA => acetate (M00579)
